Path2Models BMID000000142045: Isoquinoline alkaloid biosynthesis
Organism: Acidaminococcus intestini (strain RyC-MR95)
2 reactions and 4 genes.
The model assigns no subsystems; reactions are grouped by the KEGG pathway of their KEGG reaction, so a group may be only a fragment of its pathway. Arrows are two-way because the pipeline did not curate directions.

- 2-oxoglutarate + L-tyrosine zwitterion ⇌ 3-(4-hydroxyphenyl)pyruvate + L-glutamate in the intracellular. L-tyrosine:2-oxoglutarate aminotransferase (EC 2.6.1.1, 2.6.1.5, 2.6.1.57, 2.6.1.9), encoded by Acin_0414 or Acin_1200 or Acin_0890 or Acin_0412. KEGG R00734.
- H(+) + H2O + dioxygen + L-tyrosine zwitterion ⇌ H(+) + NH4(+) + 3-(4-hydroxyphenyl)pyruvate + hydrogen peroxide in the intracellular. L-Tyrosine:oxygen oxidoreductase (deaminating) (EC 1.4.3.2), encoded by Acin_0412 or Acin_0414 or Acin_0890 or Acin_1200. KEGG R00729.

Genes: Acin_0414, Acin_1200, Acin_0890, Acin_0412